Pathway: Butanoate metabolism - Listeria monocytogenes SLCC7179 (serotype 3a)
KEGG pathway lmos00650
Organism: Listeria monocytogenes SLCC7179 (serotype 3a) (Prokaryotes > Bacteria > Bacilli > Listeria)
Projected from a reference pathway through KEGG orthologs, so not all of it need apply to this organism.
Class: Metabolism > Carbohydrate metabolism

## GABA (gamma-Aminobutyrate) shunt (module M00027, partly present)
1. L-Glutamate => 4-Aminobutanoate. L-Glutamate <=> 4-Aminobutanoate + CO2 (R00261, EC 4.1.1.15). Catalysed by glutamate decarboxylase: gadG (LMOSLCC7179_2278), gadB (LMOSLCC7179_2345).
2. 4-Aminobutanoate <=> Succinate semialdehyde. Reaction R01648 or R10178. No gene is listed for this step.
3. Succinate semialdehyde => Succinate. Succinate semialdehyde + NAD+ + H2O <=> Succinate + NADH + H+ (R00713, EC 1.2.1.16). Catalysed by succinate-semialdehyde dehydrogenase / glutarate-semialdehyde dehydrogenase: gabD (LMOSLCC7179_0893). Alternatively: Succinate semialdehyde + NADP+ + H2O <=> Succinate + NADPH + H+ (R00714, EC 1.2.1.16, 1.2.1.79). Catalysed by succinate-semialdehyde dehydrogenase / glutarate-semialdehyde dehydrogenase: gabD.

## Further reactions
  Acetyl-CoA <=> Acetoacetyl-CoA. 2 Acetyl-CoA <=> CoA + Acetoacetyl-CoA (R00238, EC 2.3.1.9). Catalysed by acetyl-CoA C-acetyltransferase: LMOSLCC7179_1386.
  Acetoacetyl-CoA + Acetyl-CoA => (S)-3-Hydroxy-3-methylglutaryl-CoA. (S)-3-Hydroxy-3-methylglutaryl-CoA + CoA <=> Acetyl-CoA + H2O + Acetoacetyl-CoA (R01978, EC 2.3.3.10). Catalysed by hydroxymethylglutaryl-CoA synthase: mvaS (LMOSLCC7179_1387).
  Pyruvate => Acetyl-CoA. Acetyl-CoA + Formate <=> CoA + Pyruvate (R00212, EC 2.3.1.54). Catalysed by formate C-acetyltransferase: pflB (LMOSLCC7179_1378), LMOSLCC7179_1889.
  Pyruvate => (S)-2-Acetolactate. (S)-2-Acetolactate + CO2 <=> 2 Pyruvate (R00226, EC 2.2.1.6). Catalysed by acetolactate synthase I/II/III large subunit: ilvB (LMOSLCC7179_1956), alsS (LMOSLCC7179_1978); acetolactate synthase I/III small subunit: ilvN (LMOSLCC7179_1957).
  (S)-2-Acetolactate => (R)-Acetoin. (S)-2-Acetolactate <=> (R)-Acetoin + CO2 (R02948, EC 4.1.1.5). Catalysed by acetolactate decarboxylase: LMOSLCC7179_1964.
  Pyruvate => Acetyl-CoA. 2 Reduced ferredoxin + Acetyl-CoA + CO2 + 2 H+ <=> 2 Oxidized ferredoxin + Pyruvate + CoA (R01196, EC 1.2.7.1). Catalysed by pyruvate-ferredoxin/flavodoxin oxidoreductase: LMOSLCC7179_0805.
  Butanal => Butanoyl-CoA. Butanal + CoA + NAD+ <=> Butanoyl-CoA + NADH + H+ (R01172, EC 1.2.1.10). Catalysed by acetaldehyde dehydrogenase (acetylating): eutE (LMOSLCC7179_1147); acetaldehyde dehydrogenase / alcohol dehydrogenase: adhE (LMOSLCC7179_1608).
  Butanoyl-CoA <=> Butanoylphosphate. Butanoyl-CoA + Orthophosphate <=> CoA + Butanoylphosphate (R01174, EC 2.3.1.19). Catalysed by phosphate butyryltransferase: LMOSLCC7179_1339.
  Butanoic acid <=> Butanoylphosphate. ATP + Butanoic acid <=> ADP + Butanoylphosphate (R01688, EC 2.7.2.7). Catalysed by butyrate kinase: buk (LMOSLCC7179_1340).
